One subsystem of tarmodel2 (hongzhonglu/AlphaGEM), a genome-scale metabolic model of an organism or community that the file does not name: 472 reactions and 38 genes (part 2 of 4).

reaction | equation | compartment | EC | gene rule | PMID
MLCL (2-18:1, 3-16:0, 4-16:1):PC (1-18:1, 2-16:1) acyltransferase, mitochondrial membrane | monolysocardiolipin (2-18:1, 3-16:0, 4-16:1) + phosphatidylcholine (1-18:1, 2-16:1) <=> cardiolipin (1-16:1, 2-18:1, 3-16:0, 4-16:1) + 1-acylglycerophosphocholine (18:1) | mitochondrial membrane | 2.3.1.23 | A0A1D8PIG7 | 22345606
MLCL (2-18:1, 3-16:0, 4-16:1):PC (1-16:0, 2-16:1) acyltransferase, mitochondrial membrane | monolysocardiolipin (2-18:1, 3-16:0, 4-16:1) + phosphatidylcholine (1-16:0, 2-16:1) <=> cardiolipin (1-16:1, 2-18:1, 3-16:0, 4-16:1) + 1-acylglycerophosphocholine (16:0) | mitochondrial membrane | 2.3.1.23 | A0A1D8PIG7 | 22345606
MLCL (2-18:1, 3-16:0, 4-16:1):PC (1-18:0, 2-16:1) acyltransferase, mitochondrial membrane | monolysocardiolipin (2-18:1, 3-16:0, 4-16:1) + phosphatidylcholine (1-18:0, 2-16:1) <=> cardiolipin (1-16:1, 2-18:1, 3-16:0, 4-16:1) + 1-acylglycerophosphocholine (18:0) | mitochondrial membrane | 2.3.1.23 | A0A1D8PIG7 | 22345606
MLCL (2-18:1, 3-16:0, 4-16:1):PC (1-18:0, 2-18:1) acyltransferase, mitochondrial membrane | monolysocardiolipin (2-18:1, 3-16:0, 4-16:1) + phosphatidylcholine (1-18:0, 2-18:1) <=> 1-acylglycerophosphocholine (18:0) + cardiolipin (1-18:1, 2-18:1, 3-16:0, 4-16:1) | mitochondrial membrane | 2.3.1.23 | A0A1D8PIG7 | 22345606
MLCL (2-18:1, 3-16:1, 4-16:1):PC (1-18:0, 2-18:1) acyltransferase, mitochondrial membrane | monolysocardiolipin (2-18:1, 3-16:1, 4-16:1) + phosphatidylcholine (1-18:0, 2-18:1) <=> 1-acylglycerophosphocholine (18:0) + cardiolipin (1-18:1, 2-18:1, 3-16:1, 4-16:1) | mitochondrial membrane | 2.3.1.23 | A0A1D8PIG7 | 22345606
MLCL (2-18:1, 3-18:0, 4-16:1):PC (1-18:0, 2-16:1) acyltransferase, mitochondrial membrane | monolysocardiolipin (2-18:1, 3-18:0, 4-16:1) + phosphatidylcholine (1-18:0, 2-16:1) <=> cardiolipin (1-16:1, 2-18:1, 3-18:0, 4-16:1) + 1-acylglycerophosphocholine (18:0) | mitochondrial membrane | 2.3.1.23 | A0A1D8PIG7 | 22345606
CL (1-16:1, 2-18:1, 3-18:0, 4-16:1) phospholipase (3-position), mitochondrial membrane | H2O + cardiolipin (1-16:1, 2-18:1, 3-18:0, 4-16:1) => H+ + stearate + monolysocardiolipin (1-16:1, 2-18:1, 4-16:1) | mitochondrial membrane | 3.5.1.- | A0A1D8PRJ0 or A0A1D8PPD3 | 22345606
MLCL (1-16:1, 2-18:1, 4-16:1):PC (1-16:0, 2-18:1) acyltransferase, mitochondrial membrane | monolysocardiolipin (1-16:1, 2-18:1, 4-16:1) + phosphatidylcholine (1-16:0, 2-18:1) <=> cardiolipin (1-16:1, 2-18:1, 3-18:1, 4-16:1) + 1-acylglycerophosphocholine (16:0) | mitochondrial membrane | 2.3.1.23 | A0A1D8PIG7 | 22345606
MLCL (2-18:1, 3-18:1, 4-16:1):PC (1-16:0, 2-16:1) acyltransferase, mitochondrial membrane | monolysocardiolipin (2-18:1, 3-18:1, 4-16:1) + phosphatidylcholine (1-16:0, 2-16:1) <=> cardiolipin (1-16:1, 2-18:1, 3-18:1, 4-16:1) + 1-acylglycerophosphocholine (16:0) | mitochondrial membrane | 2.3.1.23 | A0A1D8PIG7 | 22345606
MLCL (2-18:1, 3-18:1, 4-16:1):PC (1-16:1, 2-16:1) acyltransferase, mitochondrial membrane | monolysocardiolipin (2-18:1, 3-18:1, 4-16:1) + phosphatidylcholine (1-16:1, 2-16:1) <=> cardiolipin (1-16:1, 2-18:1, 3-18:1, 4-16:1) + 1-acylglycerophosphocholine (16:1) | mitochondrial membrane | 2.3.1.23 | A0A1D8PIG7 | 22345606
MLCL (2-18:1, 3-18:1, 4-16:1):PC (1-18:0, 2-16:1) acyltransferase, mitochondrial membrane | monolysocardiolipin (2-18:1, 3-18:1, 4-16:1) + phosphatidylcholine (1-18:0, 2-16:1) <=> cardiolipin (1-16:1, 2-18:1, 3-18:1, 4-16:1) + 1-acylglycerophosphocholine (18:0) | mitochondrial membrane | 2.3.1.23 | A0A1D8PIG7 | 22345606
MLCL (2-18:1, 3-18:1, 4-16:1):PC (1-18:1, 2-16:1) acyltransferase, mitochondrial membrane | monolysocardiolipin (2-18:1, 3-18:1, 4-16:1) + phosphatidylcholine (1-18:1, 2-16:1) <=> cardiolipin (1-16:1, 2-18:1, 3-18:1, 4-16:1) + 1-acylglycerophosphocholine (18:1) | mitochondrial membrane | 2.3.1.23 | A0A1D8PIG7 | 22345606
MLCL (1-16:1, 2-18:1, 4-16:1):PC (1-16:1, 2-18:1) acyltransferase, mitochondrial membrane | monolysocardiolipin (1-16:1, 2-18:1, 4-16:1) + phosphatidylcholine (1-16:1, 2-18:1) <=> cardiolipin (1-16:1, 2-18:1, 3-18:1, 4-16:1) + 1-acylglycerophosphocholine (16:1) | mitochondrial membrane | 2.3.1.23 | A0A1D8PIG7 | 22345606
MLCL (1-16:1, 2-18:1, 4-16:1):PC (1-18:0, 2-18:1) acyltransferase, mitochondrial membrane | monolysocardiolipin (1-16:1, 2-18:1, 4-16:1) + phosphatidylcholine (1-18:0, 2-18:1) <=> cardiolipin (1-16:1, 2-18:1, 3-18:1, 4-16:1) + 1-acylglycerophosphocholine (18:0) | mitochondrial membrane | 2.3.1.23 | A0A1D8PIG7 | 22345606
MLCL (1-16:1, 2-18:1, 4-16:1):PC (1-18:1, 2-18:1) acyltransferase, mitochondrial membrane | monolysocardiolipin (1-16:1, 2-18:1, 4-16:1) + phosphatidylcholine (1-18:1, 2-18:1) <=> cardiolipin (1-16:1, 2-18:1, 3-18:1, 4-16:1) + 1-acylglycerophosphocholine (18:1) | mitochondrial membrane | 2.3.1.23 | A0A1D8PIG7 | 22345606
MLCL (2-18:1, 3-16:0, 4-16:1):PC (1-18:1, 2-18:1) acyltransferase, mitochondrial membrane | monolysocardiolipin (2-18:1, 3-16:0, 4-16:1) + phosphatidylcholine (1-18:1, 2-18:1) <=> 1-acylglycerophosphocholine (18:1) + cardiolipin (1-18:1, 2-18:1, 3-16:0, 4-16:1) | mitochondrial membrane | 2.3.1.23 | A0A1D8PIG7 | 22345606
MLCL (2-18:1, 3-16:1, 4-16:1):PC (1-18:1, 2-18:1) acyltransferase, mitochondrial membrane | monolysocardiolipin (2-18:1, 3-16:1, 4-16:1) + phosphatidylcholine (1-18:1, 2-18:1) <=> 1-acylglycerophosphocholine (18:1) + cardiolipin (1-18:1, 2-18:1, 3-16:1, 4-16:1) | mitochondrial membrane | 2.3.1.23 | A0A1D8PIG7 | 22345606
MLCL (2-18:1, 3-18:0, 4-16:1):PC (1-18:1, 2-16:1) acyltransferase, mitochondrial membrane | monolysocardiolipin (2-18:1, 3-18:0, 4-16:1) + phosphatidylcholine (1-18:1, 2-16:1) <=> cardiolipin (1-16:1, 2-18:1, 3-18:0, 4-16:1) + 1-acylglycerophosphocholine (18:1) | mitochondrial membrane | 2.3.1.23 | A0A1D8PIG7 | 22345606
MLCL (2-18:1, 3-18:0, 4-16:1):PC (1-16:0, 2-16:1) acyltransferase, mitochondrial membrane | monolysocardiolipin (2-18:1, 3-18:0, 4-16:1) + phosphatidylcholine (1-16:0, 2-16:1) <=> cardiolipin (1-16:1, 2-18:1, 3-18:0, 4-16:1) + 1-acylglycerophosphocholine (16:0) | mitochondrial membrane | 2.3.1.23 | A0A1D8PIG7 | 22345606
MLCL (2-18:1, 3-18:0, 4-16:1):PC (1-16:1, 2-16:1) acyltransferase, mitochondrial membrane | monolysocardiolipin (2-18:1, 3-18:0, 4-16:1) + phosphatidylcholine (1-16:1, 2-16:1) <=> cardiolipin (1-16:1, 2-18:1, 3-18:0, 4-16:1) + 1-acylglycerophosphocholine (16:1) | mitochondrial membrane | 2.3.1.23 | A0A1D8PIG7 | 22345606
MLCL (2-18:1, 3-16:0, 4-16:1):PC (1-16:1, 2-18:1) acyltransferase, mitochondrial membrane | monolysocardiolipin (2-18:1, 3-16:0, 4-16:1) + phosphatidylcholine (1-16:1, 2-18:1) <=> 1-acylglycerophosphocholine (16:1) + cardiolipin (1-18:1, 2-18:1, 3-16:0, 4-16:1) | mitochondrial membrane | 2.3.1.23 | A0A1D8PIG7 | 22345606
MLCL (2-18:1, 3-16:1, 4-16:1):PC (1-16:1, 2-18:1) acyltransferase, mitochondrial membrane | monolysocardiolipin (2-18:1, 3-16:1, 4-16:1) + phosphatidylcholine (1-16:1, 2-18:1) <=> 1-acylglycerophosphocholine (16:1) + cardiolipin (1-18:1, 2-18:1, 3-16:1, 4-16:1) | mitochondrial membrane | 2.3.1.23 | A0A1D8PIG7 | 22345606
MLCL (2-18:1, 3-18:0, 4-16:1):PC (1-16:1, 2-18:1) acyltransferase, mitochondrial membrane | monolysocardiolipin (2-18:1, 3-18:0, 4-16:1) + phosphatidylcholine (1-16:1, 2-18:1) <=> 1-acylglycerophosphocholine (16:1) + cardiolipin (1-18:1, 2-18:1, 3-18:0, 4-16:1) | mitochondrial membrane | 2.3.1.23 | A0A1D8PIG7 | 22345606
MLCL (2-18:1, 3-18:1, 4-16:1):PC (1-16:1, 2-18:1) acyltransferase, mitochondrial membrane | monolysocardiolipin (2-18:1, 3-18:1, 4-16:1) + phosphatidylcholine (1-16:1, 2-18:1) <=> 1-acylglycerophosphocholine (16:1) + cardiolipin (1-18:1, 2-18:1, 3-18:1, 4-16:1) | mitochondrial membrane | 2.3.1.23 | A0A1D8PIG7 | 22345606
MLCL (2-18:1, 3-16:0, 4-18:1):PC (1-16:1, 2-16:1) acyltransferase, mitochondrial membrane | monolysocardiolipin (2-18:1, 3-16:0, 4-18:1) + phosphatidylcholine (1-16:1, 2-16:1) <=> cardiolipin (1-16:1, 2-18:1, 3-16:0, 4-18:1) + 1-acylglycerophosphocholine (16:1) | mitochondrial membrane | 2.3.1.23 | A0A1D8PIG7 | 22345606
CL (1-16:1, 2-18:1, 3-16:0, 4-18:1) phospholipase (3-position), mitochondrial membrane | H2O + cardiolipin (1-16:1, 2-18:1, 3-16:0, 4-18:1) => H+ + palmitate + monolysocardiolipin (1-16:1, 2-18:1, 4-18:1) | mitochondrial membrane | 3.5.1.- | A0A1D8PRJ0 or A0A1D8PPD3 | 22345606
MLCL (1-16:1, 2-18:1, 4-18:1):PC (1-16:0, 2-16:1) acyltransferase, mitochondrial membrane | monolysocardiolipin (1-16:1, 2-18:1, 4-18:1) + phosphatidylcholine (1-16:0, 2-16:1) <=> cardiolipin (1-16:1, 2-18:1, 3-16:1, 4-18:1) + 1-acylglycerophosphocholine (16:0) | mitochondrial membrane | 2.3.1.23 | A0A1D8PIG7 | 22345606
MLCL (2-18:1, 3-16:1, 4-18:1):PC (1-16:0, 2-16:1) acyltransferase, mitochondrial membrane | monolysocardiolipin (2-18:1, 3-16:1, 4-18:1) + phosphatidylcholine (1-16:0, 2-16:1) <=> cardiolipin (1-16:1, 2-18:1, 3-16:1, 4-18:1) + 1-acylglycerophosphocholine (16:0) | mitochondrial membrane | 2.3.1.23 | A0A1D8PIG7 | 22345606
MLCL (2-18:1, 3-16:1, 4-18:1):PC (1-16:1, 2-16:1) acyltransferase, mitochondrial membrane | monolysocardiolipin (2-18:1, 3-16:1, 4-18:1) + phosphatidylcholine (1-16:1, 2-16:1) <=> cardiolipin (1-16:1, 2-18:1, 3-16:1, 4-18:1) + 1-acylglycerophosphocholine (16:1) | mitochondrial membrane | 2.3.1.23 | A0A1D8PIG7 | 22345606
MLCL (2-18:1, 3-16:1, 4-18:1):PC (1-18:0, 2-16:1) acyltransferase, mitochondrial membrane | monolysocardiolipin (2-18:1, 3-16:1, 4-18:1) + phosphatidylcholine (1-18:0, 2-16:1) <=> cardiolipin (1-16:1, 2-18:1, 3-16:1, 4-18:1) + 1-acylglycerophosphocholine (18:0) | mitochondrial membrane | 2.3.1.23 | A0A1D8PIG7 | 22345606
MLCL (2-18:1, 3-16:1, 4-18:1):PC (1-18:1, 2-16:1) acyltransferase, mitochondrial membrane | monolysocardiolipin (2-18:1, 3-16:1, 4-18:1) + phosphatidylcholine (1-18:1, 2-16:1) <=> cardiolipin (1-16:1, 2-18:1, 3-16:1, 4-18:1) + 1-acylglycerophosphocholine (18:1) | mitochondrial membrane | 2.3.1.23 | A0A1D8PIG7 | 22345606
MLCL (1-16:1, 2-18:1, 4-18:1):PC (1-16:1, 2-16:1) acyltransferase, mitochondrial membrane | monolysocardiolipin (1-16:1, 2-18:1, 4-18:1) + phosphatidylcholine (1-16:1, 2-16:1) <=> cardiolipin (1-16:1, 2-18:1, 3-16:1, 4-18:1) + 1-acylglycerophosphocholine (16:1) | mitochondrial membrane | 2.3.1.23 | A0A1D8PIG7 | 22345606
MLCL (1-16:1, 2-18:1, 4-18:1):PC (1-18:0, 2-16:1) acyltransferase, mitochondrial membrane | monolysocardiolipin (1-16:1, 2-18:1, 4-18:1) + phosphatidylcholine (1-18:0, 2-16:1) <=> cardiolipin (1-16:1, 2-18:1, 3-16:1, 4-18:1) + 1-acylglycerophosphocholine (18:0) | mitochondrial membrane | 2.3.1.23 | A0A1D8PIG7 | 22345606
MLCL (1-16:1, 2-18:1, 4-18:1):PC (1-18:1, 2-16:1) acyltransferase, mitochondrial membrane | monolysocardiolipin (1-16:1, 2-18:1, 4-18:1) + phosphatidylcholine (1-18:1, 2-16:1) <=> cardiolipin (1-16:1, 2-18:1, 3-16:1, 4-18:1) + 1-acylglycerophosphocholine (18:1) | mitochondrial membrane | 2.3.1.23 | A0A1D8PIG7 | 22345606
MLCL (2-18:1, 3-18:0, 4-16:1):PC (1-18:1, 2-18:1) acyltransferase, mitochondrial membrane | monolysocardiolipin (2-18:1, 3-18:0, 4-16:1) + phosphatidylcholine (1-18:1, 2-18:1) <=> 1-acylglycerophosphocholine (18:1) + cardiolipin (1-18:1, 2-18:1, 3-18:0, 4-16:1) | mitochondrial membrane | 2.3.1.23 | A0A1D8PIG7 | 22345606
MLCL (2-18:1, 3-18:1, 4-16:1):PC (1-18:1, 2-18:1) acyltransferase, mitochondrial membrane | monolysocardiolipin (2-18:1, 3-18:1, 4-16:1) + phosphatidylcholine (1-18:1, 2-18:1) <=> 1-acylglycerophosphocholine (18:1) + cardiolipin (1-18:1, 2-18:1, 3-18:1, 4-16:1) | mitochondrial membrane | 2.3.1.23 | A0A1D8PIG7 | 22345606
MLCL (2-18:1, 3-16:0, 4-18:1):PC (1-18:1, 2-16:1) acyltransferase, mitochondrial membrane | monolysocardiolipin (2-18:1, 3-16:0, 4-18:1) + phosphatidylcholine (1-18:1, 2-16:1) <=> cardiolipin (1-16:1, 2-18:1, 3-16:0, 4-18:1) + 1-acylglycerophosphocholine (18:1) | mitochondrial membrane | 2.3.1.23 | A0A1D8PIG7 | 22345606
MLCL (2-18:1, 3-16:0, 4-18:1):PC (1-16:0, 2-16:1) acyltransferase, mitochondrial membrane | monolysocardiolipin (2-18:1, 3-16:0, 4-18:1) + phosphatidylcholine (1-16:0, 2-16:1) <=> cardiolipin (1-16:1, 2-18:1, 3-16:0, 4-18:1) + 1-acylglycerophosphocholine (16:0) | mitochondrial membrane | 2.3.1.23 | A0A1D8PIG7 | 22345606
MLCL (2-18:1, 3-16:0, 4-18:1):PC (1-18:0, 2-16:1) acyltransferase, mitochondrial membrane | monolysocardiolipin (2-18:1, 3-16:0, 4-18:1) + phosphatidylcholine (1-18:0, 2-16:1) <=> cardiolipin (1-16:1, 2-18:1, 3-16:0, 4-18:1) + 1-acylglycerophosphocholine (18:0) | mitochondrial membrane | 2.3.1.23 | A0A1D8PIG7 | 22345606
MLCL (2-18:1, 3-18:0, 4-16:1):PC (1-18:0, 2-18:1) acyltransferase, mitochondrial membrane | monolysocardiolipin (2-18:1, 3-18:0, 4-16:1) + phosphatidylcholine (1-18:0, 2-18:1) <=> 1-acylglycerophosphocholine (18:0) + cardiolipin (1-18:1, 2-18:1, 3-18:0, 4-16:1) | mitochondrial membrane | 2.3.1.23 | A0A1D8PIG7 | 22345606
MLCL (2-18:1, 3-18:1, 4-16:1):PC (1-18:0, 2-18:1) acyltransferase, mitochondrial membrane | monolysocardiolipin (2-18:1, 3-18:1, 4-16:1) + phosphatidylcholine (1-18:0, 2-18:1) <=> 1-acylglycerophosphocholine (18:0) + cardiolipin (1-18:1, 2-18:1, 3-18:1, 4-16:1) | mitochondrial membrane | 2.3.1.23 | A0A1D8PIG7 | 22345606
MLCL (2-18:1, 3-16:0, 4-18:1):PC (1-18:0, 2-18:1) acyltransferase, mitochondrial membrane | monolysocardiolipin (2-18:1, 3-16:0, 4-18:1) + phosphatidylcholine (1-18:0, 2-18:1) <=> 1-acylglycerophosphocholine (18:0) + cardiolipin (1-18:1, 2-18:1, 3-16:0, 4-18:1) | mitochondrial membrane | 2.3.1.23 | A0A1D8PIG7 | 22345606
MLCL (2-18:1, 3-16:1, 4-18:1):PC (1-18:0, 2-18:1) acyltransferase, mitochondrial membrane | monolysocardiolipin (2-18:1, 3-16:1, 4-18:1) + phosphatidylcholine (1-18:0, 2-18:1) <=> 1-acylglycerophosphocholine (18:0) + cardiolipin (1-18:1, 2-18:1, 3-16:1, 4-18:1) | mitochondrial membrane | 2.3.1.23 | A0A1D8PIG7 | 22345606
MLCL (1-16:0, 2-16:1, 4-16:1):PC (1-18:0, 2-16:1) acyltransferase, mitochondrial membrane | monolysocardiolipin (1-16:0, 2-16:1, 4-16:1) + phosphatidylcholine (1-18:0, 2-16:1) <=> cardiolipin (1-16:0, 2-16:1, 3-16:1, 4-16:1) + 1-acylglycerophosphocholine (18:0) | mitochondrial membrane | 2.3.1.23 | A0A1D8PIG7 | 22345606
CL (1-16:0, 2-16:1, 3-16:1, 4-16:1) phospholipase (1-position), mitochondrial membrane | H2O + cardiolipin (1-16:0, 2-16:1, 3-16:1, 4-16:1) => H+ + palmitate + monolysocardiolipin (2-16:1, 3-16:1, 4-16:1) | mitochondrial membrane | 3.5.1.- | A0A1D8PRJ0 or A0A1D8PPD3 | 22345606
MLCL (1-16:0, 2-16:1, 4-16:1):PC (1-16:0, 2-16:1) acyltransferase, mitochondrial membrane | monolysocardiolipin (1-16:0, 2-16:1, 4-16:1) + phosphatidylcholine (1-16:0, 2-16:1) <=> cardiolipin (1-16:0, 2-16:1, 3-16:1, 4-16:1) + 1-acylglycerophosphocholine (16:0) | mitochondrial membrane | 2.3.1.23 | A0A1D8PIG7 | 22345606
MLCL (1-16:0, 2-16:1, 4-16:1):PC (1-16:1, 2-16:1) acyltransferase, mitochondrial membrane | monolysocardiolipin (1-16:0, 2-16:1, 4-16:1) + phosphatidylcholine (1-16:1, 2-16:1) <=> cardiolipin (1-16:0, 2-16:1, 3-16:1, 4-16:1) + 1-acylglycerophosphocholine (16:1) | mitochondrial membrane | 2.3.1.23 | A0A1D8PIG7 | 22345606
MLCL (1-16:0, 2-16:1, 4-16:1):PC (1-18:1, 2-16:1) acyltransferase, mitochondrial membrane | monolysocardiolipin (1-16:0, 2-16:1, 4-16:1) + phosphatidylcholine (1-18:1, 2-16:1) <=> cardiolipin (1-16:0, 2-16:1, 3-16:1, 4-16:1) + 1-acylglycerophosphocholine (18:1) | mitochondrial membrane | 2.3.1.23 | A0A1D8PIG7 | 22345606
MLCL (2-18:1, 3-16:0, 4-18:1):PC (1-18:1, 2-18:1) acyltransferase, mitochondrial membrane | monolysocardiolipin (2-18:1, 3-16:0, 4-18:1) + phosphatidylcholine (1-18:1, 2-18:1) <=> 1-acylglycerophosphocholine (18:1) + cardiolipin (1-18:1, 2-18:1, 3-16:0, 4-18:1) | mitochondrial membrane | 2.3.1.23 | A0A1D8PIG7 | 22345606
MLCL (2-18:1, 3-16:1, 4-18:1):PC (1-18:1, 2-18:1) acyltransferase, mitochondrial membrane | monolysocardiolipin (2-18:1, 3-16:1, 4-18:1) + phosphatidylcholine (1-18:1, 2-18:1) <=> 1-acylglycerophosphocholine (18:1) + cardiolipin (1-18:1, 2-18:1, 3-16:1, 4-18:1) | mitochondrial membrane | 2.3.1.23 | A0A1D8PIG7 | 22345606
MLCL (1-16:0, 2-16:1, 4-16:1):PC (1-18:1, 2-18:1) acyltransferase, mitochondrial membrane | monolysocardiolipin (1-16:0, 2-16:1, 4-16:1) + phosphatidylcholine (1-18:1, 2-18:1) <=> cardiolipin (1-16:0, 2-16:1, 3-18:1, 4-16:1) + 1-acylglycerophosphocholine (18:1) | mitochondrial membrane | 2.3.1.23 | A0A1D8PIG7 | 22345606
CL (1-16:0, 2-16:1, 3-18:1, 4-16:1) phospholipase (1-position), mitochondrial membrane | H2O + cardiolipin (1-16:0, 2-16:1, 3-18:1, 4-16:1) => H+ + palmitate + monolysocardiolipin (2-16:1, 3-18:1, 4-16:1) | mitochondrial membrane | 3.5.1.- | A0A1D8PRJ0 or A0A1D8PPD3 | 22345606
MLCL (1-16:0, 2-16:1, 4-16:1):PC (1-16:0, 2-18:1) acyltransferase, mitochondrial membrane | monolysocardiolipin (1-16:0, 2-16:1, 4-16:1) + phosphatidylcholine (1-16:0, 2-18:1) <=> cardiolipin (1-16:0, 2-16:1, 3-18:1, 4-16:1) + 1-acylglycerophosphocholine (16:0) | mitochondrial membrane | 2.3.1.23 | A0A1D8PIG7 | 22345606
MLCL (1-16:0, 2-16:1, 4-16:1):PC (1-16:1, 2-18:1) acyltransferase, mitochondrial membrane | monolysocardiolipin (1-16:0, 2-16:1, 4-16:1) + phosphatidylcholine (1-16:1, 2-18:1) <=> cardiolipin (1-16:0, 2-16:1, 3-18:1, 4-16:1) + 1-acylglycerophosphocholine (16:1) | mitochondrial membrane | 2.3.1.23 | A0A1D8PIG7 | 22345606
MLCL (1-16:0, 2-16:1, 4-16:1):PC (1-18:0, 2-18:1) acyltransferase, mitochondrial membrane | monolysocardiolipin (1-16:0, 2-16:1, 4-16:1) + phosphatidylcholine (1-18:0, 2-18:1) <=> cardiolipin (1-16:0, 2-16:1, 3-18:1, 4-16:1) + 1-acylglycerophosphocholine (18:0) | mitochondrial membrane | 2.3.1.23 | A0A1D8PIG7 | 22345606
MLCL (1-16:0, 2-16:1, 4-18:1):PC (1-18:0, 2-16:1) acyltransferase, mitochondrial membrane | monolysocardiolipin (1-16:0, 2-16:1, 4-18:1) + phosphatidylcholine (1-18:0, 2-16:1) <=> cardiolipin (1-16:0, 2-16:1, 3-16:1, 4-18:1) + 1-acylglycerophosphocholine (18:0) | mitochondrial membrane | 2.3.1.23 | A0A1D8PIG7 | 22345606
CL (1-16:0, 2-16:1, 3-16:1, 4-18:1) phospholipase (1-position), mitochondrial membrane | H2O + cardiolipin (1-16:0, 2-16:1, 3-16:1, 4-18:1) => H+ + palmitate + monolysocardiolipin (2-16:1, 3-16:1, 4-18:1) | mitochondrial membrane | 3.5.1.- | A0A1D8PRJ0 or A0A1D8PPD3 | 22345606
MLCL (1-16:0, 2-16:1, 4-18:1):PC (1-16:0, 2-16:1) acyltransferase, mitochondrial membrane | monolysocardiolipin (1-16:0, 2-16:1, 4-18:1) + phosphatidylcholine (1-16:0, 2-16:1) <=> cardiolipin (1-16:0, 2-16:1, 3-16:1, 4-18:1) + 1-acylglycerophosphocholine (16:0) | mitochondrial membrane | 2.3.1.23 | A0A1D8PIG7 | 22345606
MLCL (1-16:0, 2-16:1, 4-18:1):PC (1-16:1, 2-16:1) acyltransferase, mitochondrial membrane | monolysocardiolipin (1-16:0, 2-16:1, 4-18:1) + phosphatidylcholine (1-16:1, 2-16:1) <=> cardiolipin (1-16:0, 2-16:1, 3-16:1, 4-18:1) + 1-acylglycerophosphocholine (16:1) | mitochondrial membrane | 2.3.1.23 | A0A1D8PIG7 | 22345606
MLCL (1-16:0, 2-16:1, 4-18:1):PC (1-18:1, 2-16:1) acyltransferase, mitochondrial membrane | monolysocardiolipin (1-16:0, 2-16:1, 4-18:1) + phosphatidylcholine (1-18:1, 2-16:1) <=> cardiolipin (1-16:0, 2-16:1, 3-16:1, 4-18:1) + 1-acylglycerophosphocholine (18:1) | mitochondrial membrane | 2.3.1.23 | A0A1D8PIG7 | 22345606
MLCL (1-16:0, 2-16:1, 4-18:1):PC (1-18:1, 2-18:1) acyltransferase, mitochondrial membrane | monolysocardiolipin (1-16:0, 2-16:1, 4-18:1) + phosphatidylcholine (1-18:1, 2-18:1) <=> 1-acylglycerophosphocholine (18:1) + cardiolipin (1-16:0, 2-16:1, 3-18:1, 4-18:1) | mitochondrial membrane | 2.3.1.23 | A0A1D8PIG7 | 22345606
MLCL (1-16:1, 2-16:1, 4-18:1):PC (1-18:1, 2-18:1) acyltransferase, mitochondrial membrane | monolysocardiolipin (1-16:1, 2-16:1, 4-18:1) + phosphatidylcholine (1-18:1, 2-18:1) <=> 1-acylglycerophosphocholine (18:1) + cardiolipin (1-16:1, 2-16:1, 3-18:1, 4-18:1) | mitochondrial membrane | 2.3.1.23 | A0A1D8PIG7 | 22345606
MLCL (1-18:0, 2-16:1, 4-16:1):PC (1-18:1, 2-16:1) acyltransferase, mitochondrial membrane | monolysocardiolipin (1-18:0, 2-16:1, 4-16:1) + phosphatidylcholine (1-18:1, 2-16:1) <=> cardiolipin (1-18:0, 2-16:1, 3-16:1, 4-16:1) + 1-acylglycerophosphocholine (18:1) | mitochondrial membrane | 2.3.1.23 | A0A1D8PIG7 | 22345606
CL (1-18:0, 2-16:1, 3-16:1, 4-16:1) phospholipase (1-position), mitochondrial membrane | H2O + cardiolipin (1-18:0, 2-16:1, 3-16:1, 4-16:1) => H+ + monolysocardiolipin (2-16:1, 3-16:1, 4-16:1) + stearate | mitochondrial membrane | 3.5.1.- | A0A1D8PRJ0 or A0A1D8PPD3 | 22345606
MLCL (1-18:0, 2-16:1, 4-16:1):PC (1-16:0, 2-16:1) acyltransferase, mitochondrial membrane | monolysocardiolipin (1-18:0, 2-16:1, 4-16:1) + phosphatidylcholine (1-16:0, 2-16:1) <=> cardiolipin (1-18:0, 2-16:1, 3-16:1, 4-16:1) + 1-acylglycerophosphocholine (16:0) | mitochondrial membrane | 2.3.1.23 | A0A1D8PIG7 | 22345606
MLCL (1-18:0, 2-16:1, 4-16:1):PC (1-16:1, 2-16:1) acyltransferase, mitochondrial membrane | monolysocardiolipin (1-18:0, 2-16:1, 4-16:1) + phosphatidylcholine (1-16:1, 2-16:1) <=> cardiolipin (1-18:0, 2-16:1, 3-16:1, 4-16:1) + 1-acylglycerophosphocholine (16:1) | mitochondrial membrane | 2.3.1.23 | A0A1D8PIG7 | 22345606
MLCL (1-18:0, 2-16:1, 4-16:1):PC (1-18:0, 2-16:1) acyltransferase, mitochondrial membrane | monolysocardiolipin (1-18:0, 2-16:1, 4-16:1) + phosphatidylcholine (1-18:0, 2-16:1) <=> cardiolipin (1-18:0, 2-16:1, 3-16:1, 4-16:1) + 1-acylglycerophosphocholine (18:0) | mitochondrial membrane | 2.3.1.23 | A0A1D8PIG7 | 22345606
MLCL (1-16:0, 2-16:1, 4-18:1):PC (1-18:0, 2-18:1) acyltransferase, mitochondrial membrane | monolysocardiolipin (1-16:0, 2-16:1, 4-18:1) + phosphatidylcholine (1-18:0, 2-18:1) <=> 1-acylglycerophosphocholine (18:0) + cardiolipin (1-16:0, 2-16:1, 3-18:1, 4-18:1) | mitochondrial membrane | 2.3.1.23 | A0A1D8PIG7 | 22345606
MLCL (1-16:1, 2-16:1, 4-18:1):PC (1-18:0, 2-18:1) acyltransferase, mitochondrial membrane | monolysocardiolipin (1-16:1, 2-16:1, 4-18:1) + phosphatidylcholine (1-18:0, 2-18:1) <=> 1-acylglycerophosphocholine (18:0) + cardiolipin (1-16:1, 2-16:1, 3-18:1, 4-18:1) | mitochondrial membrane | 2.3.1.23 | A0A1D8PIG7 | 22345606
MLCL (1-18:0, 2-16:1, 4-16:1):PC (1-18:0, 2-18:1) acyltransferase, mitochondrial membrane | monolysocardiolipin (1-18:0, 2-16:1, 4-16:1) + phosphatidylcholine (1-18:0, 2-18:1) <=> cardiolipin (1-18:0, 2-16:1, 3-18:1, 4-16:1) + 1-acylglycerophosphocholine (18:0) | mitochondrial membrane | 2.3.1.23 | A0A1D8PIG7 | 22345606
CL (1-18:0, 2-16:1, 3-18:1, 4-16:1) phospholipase (1-position), mitochondrial membrane | H2O + cardiolipin (1-18:0, 2-16:1, 3-18:1, 4-16:1) => H+ + monolysocardiolipin (2-16:1, 3-18:1, 4-16:1) + stearate | mitochondrial membrane | 3.5.1.- | A0A1D8PRJ0 or A0A1D8PPD3 | 22345606
MLCL (1-18:0, 2-16:1, 4-16:1):PC (1-16:0, 2-18:1) acyltransferase, mitochondrial membrane | monolysocardiolipin (1-18:0, 2-16:1, 4-16:1) + phosphatidylcholine (1-16:0, 2-18:1) <=> cardiolipin (1-18:0, 2-16:1, 3-18:1, 4-16:1) + 1-acylglycerophosphocholine (16:0) | mitochondrial membrane | 2.3.1.23 | A0A1D8PIG7 | 22345606
MLCL (1-18:0, 2-16:1, 4-16:1):PC (1-16:1, 2-18:1) acyltransferase, mitochondrial membrane | monolysocardiolipin (1-18:0, 2-16:1, 4-16:1) + phosphatidylcholine (1-16:1, 2-18:1) <=> cardiolipin (1-18:0, 2-16:1, 3-18:1, 4-16:1) + 1-acylglycerophosphocholine (16:1) | mitochondrial membrane | 2.3.1.23 | A0A1D8PIG7 | 22345606
MLCL (1-18:0, 2-16:1, 4-16:1):PC (1-18:1, 2-18:1) acyltransferase, mitochondrial membrane | monolysocardiolipin (1-18:0, 2-16:1, 4-16:1) + phosphatidylcholine (1-18:1, 2-18:1) <=> cardiolipin (1-18:0, 2-16:1, 3-18:1, 4-16:1) + 1-acylglycerophosphocholine (18:1) | mitochondrial membrane | 2.3.1.23 | A0A1D8PIG7 | 22345606
MLCL (1-18:0, 2-16:1, 4-18:1):PC (1-18:1, 2-16:1) acyltransferase, mitochondrial membrane | monolysocardiolipin (1-18:0, 2-16:1, 4-18:1) + phosphatidylcholine (1-18:1, 2-16:1) <=> cardiolipin (1-18:0, 2-16:1, 3-16:1, 4-18:1) + 1-acylglycerophosphocholine (18:1) | mitochondrial membrane | 2.3.1.23 | A0A1D8PIG7 | 22345606
CL (1-18:0, 2-16:1, 3-16:1, 4-18:1) phospholipase (1-position), mitochondrial membrane | H2O + cardiolipin (1-18:0, 2-16:1, 3-16:1, 4-18:1) => H+ + monolysocardiolipin (2-16:1, 3-16:1, 4-18:1) + stearate | mitochondrial membrane | 3.5.1.- | A0A1D8PRJ0 or A0A1D8PPD3 | 22345606
MLCL (1-18:0, 2-16:1, 4-18:1):PC (1-16:0, 2-16:1) acyltransferase, mitochondrial membrane | monolysocardiolipin (1-18:0, 2-16:1, 4-18:1) + phosphatidylcholine (1-16:0, 2-16:1) <=> cardiolipin (1-18:0, 2-16:1, 3-16:1, 4-18:1) + 1-acylglycerophosphocholine (16:0) | mitochondrial membrane | 2.3.1.23 | A0A1D8PIG7 | 22345606
MLCL (1-18:0, 2-16:1, 4-18:1):PC (1-16:1, 2-16:1) acyltransferase, mitochondrial membrane | monolysocardiolipin (1-18:0, 2-16:1, 4-18:1) + phosphatidylcholine (1-16:1, 2-16:1) <=> cardiolipin (1-18:0, 2-16:1, 3-16:1, 4-18:1) + 1-acylglycerophosphocholine (16:1) | mitochondrial membrane | 2.3.1.23 | A0A1D8PIG7 | 22345606
MLCL (1-18:0, 2-16:1, 4-18:1):PC (1-18:0, 2-16:1) acyltransferase, mitochondrial membrane | monolysocardiolipin (1-18:0, 2-16:1, 4-18:1) + phosphatidylcholine (1-18:0, 2-16:1) <=> cardiolipin (1-18:0, 2-16:1, 3-16:1, 4-18:1) + 1-acylglycerophosphocholine (18:0) | mitochondrial membrane | 2.3.1.23 | A0A1D8PIG7 | 22345606
MLCL (1-18:0, 2-16:1, 4-18:1):PC (1-18:0, 2-18:1) acyltransferase, mitochondrial membrane | monolysocardiolipin (1-18:0, 2-16:1, 4-18:1) + phosphatidylcholine (1-18:0, 2-18:1) <=> 1-acylglycerophosphocholine (18:0) + cardiolipin (1-18:0, 2-16:1, 3-18:1, 4-18:1) | mitochondrial membrane | 2.3.1.23 | A0A1D8PIG7 | 22345606
MLCL (1-18:1, 2-16:1, 4-18:1):PC (1-18:0, 2-18:1) acyltransferase, mitochondrial membrane | monolysocardiolipin (1-18:1, 2-16:1, 4-18:1) + phosphatidylcholine (1-18:0, 2-18:1) <=> 1-acylglycerophosphocholine (18:0) + cardiolipin (1-18:1, 2-16:1, 3-18:1, 4-18:1) | mitochondrial membrane | 2.3.1.23 | A0A1D8PIG7 | 22345606
MLCL (1-16:0, 2-18:1, 4-16:1):PC (1-18:0, 2-16:1) acyltransferase, mitochondrial membrane | monolysocardiolipin (1-16:0, 2-18:1, 4-16:1) + phosphatidylcholine (1-18:0, 2-16:1) <=> cardiolipin (1-16:0, 2-18:1, 3-16:1, 4-16:1) + 1-acylglycerophosphocholine (18:0) | mitochondrial membrane | 2.3.1.23 | A0A1D8PIG7 | 22345606
CL (1-16:0, 2-18:1, 3-16:1, 4-16:1) phospholipase (1-position), mitochondrial membrane | H2O + cardiolipin (1-16:0, 2-18:1, 3-16:1, 4-16:1) => H+ + palmitate + monolysocardiolipin (2-18:1, 3-16:1, 4-16:1) | mitochondrial membrane | 3.5.1.- | A0A1D8PRJ0 or A0A1D8PPD3 | 22345606
MLCL (2-18:1, 3-16:1, 4-16:1):PC (1-16:0, 2-18:1) acyltransferase, mitochondrial membrane | monolysocardiolipin (2-18:1, 3-16:1, 4-16:1) + phosphatidylcholine (1-16:0, 2-18:1) <=> 1-acylglycerophosphocholine (16:0) + cardiolipin (1-18:1, 2-18:1, 3-16:1, 4-16:1) | mitochondrial membrane | 2.3.1.23 | A0A1D8PIG7 | 22345606
MLCL (2-18:1, 3-16:0, 4-16:1):PC (1-16:0, 2-18:1) acyltransferase, mitochondrial membrane | monolysocardiolipin (2-18:1, 3-16:0, 4-16:1) + phosphatidylcholine (1-16:0, 2-18:1) <=> 1-acylglycerophosphocholine (16:0) + cardiolipin (1-18:1, 2-18:1, 3-16:0, 4-16:1) | mitochondrial membrane | 2.3.1.23 | A0A1D8PIG7 | 22345606
MLCL (2-18:1, 3-18:0, 4-16:1):PC (1-16:0, 2-18:1) acyltransferase, mitochondrial membrane | monolysocardiolipin (2-18:1, 3-18:0, 4-16:1) + phosphatidylcholine (1-16:0, 2-18:1) <=> 1-acylglycerophosphocholine (16:0) + cardiolipin (1-18:1, 2-18:1, 3-18:0, 4-16:1) | mitochondrial membrane | 2.3.1.23 | A0A1D8PIG7 | 22345606
MLCL (2-18:1, 3-18:1, 4-16:1):PC (1-16:0, 2-18:1) acyltransferase, mitochondrial membrane | monolysocardiolipin (2-18:1, 3-18:1, 4-16:1) + phosphatidylcholine (1-16:0, 2-18:1) <=> 1-acylglycerophosphocholine (16:0) + cardiolipin (1-18:1, 2-18:1, 3-18:1, 4-16:1) | mitochondrial membrane | 2.3.1.23 | A0A1D8PIG7 | 22345606
MLCL (2-18:1, 3-16:0, 4-18:1):PC (1-16:0, 2-18:1) acyltransferase, mitochondrial membrane | monolysocardiolipin (2-18:1, 3-16:0, 4-18:1) + phosphatidylcholine (1-16:0, 2-18:1) <=> 1-acylglycerophosphocholine (16:0) + cardiolipin (1-18:1, 2-18:1, 3-16:0, 4-18:1) | mitochondrial membrane | 2.3.1.23 | A0A1D8PIG7 | 22345606
MLCL (2-18:1, 3-16:1, 4-18:1):PC (1-16:0, 2-18:1) acyltransferase, mitochondrial membrane | monolysocardiolipin (2-18:1, 3-16:1, 4-18:1) + phosphatidylcholine (1-16:0, 2-18:1) <=> 1-acylglycerophosphocholine (16:0) + cardiolipin (1-18:1, 2-18:1, 3-16:1, 4-18:1) | mitochondrial membrane | 2.3.1.23 | A0A1D8PIG7 | 22345606
MLCL (1-16:0, 2-16:1, 4-18:1):PC (1-16:0, 2-18:1) acyltransferase, mitochondrial membrane | monolysocardiolipin (1-16:0, 2-16:1, 4-18:1) + phosphatidylcholine (1-16:0, 2-18:1) <=> 1-acylglycerophosphocholine (16:0) + cardiolipin (1-16:0, 2-16:1, 3-18:1, 4-18:1) | mitochondrial membrane | 2.3.1.23 | A0A1D8PIG7 | 22345606
MLCL (1-16:1, 2-16:1, 4-18:1):PC (1-16:0, 2-18:1) acyltransferase, mitochondrial membrane | monolysocardiolipin (1-16:1, 2-16:1, 4-18:1) + phosphatidylcholine (1-16:0, 2-18:1) <=> 1-acylglycerophosphocholine (16:0) + cardiolipin (1-16:1, 2-16:1, 3-18:1, 4-18:1) | mitochondrial membrane | 2.3.1.23 | A0A1D8PIG7 | 22345606
MLCL (1-18:0, 2-16:1, 4-18:1):PC (1-16:0, 2-18:1) acyltransferase, mitochondrial membrane | monolysocardiolipin (1-18:0, 2-16:1, 4-18:1) + phosphatidylcholine (1-16:0, 2-18:1) <=> 1-acylglycerophosphocholine (16:0) + cardiolipin (1-18:0, 2-16:1, 3-18:1, 4-18:1) | mitochondrial membrane | 2.3.1.23 | A0A1D8PIG7 | 22345606
MLCL (1-18:1, 2-16:1, 4-18:1):PC (1-16:0, 2-18:1) acyltransferase, mitochondrial membrane | monolysocardiolipin (1-18:1, 2-16:1, 4-18:1) + phosphatidylcholine (1-16:0, 2-18:1) <=> 1-acylglycerophosphocholine (16:0) + cardiolipin (1-18:1, 2-16:1, 3-18:1, 4-18:1) | mitochondrial membrane | 2.3.1.23 | A0A1D8PIG7 | 22345606
MLCL (1-16:0, 2-18:1, 4-16:1):PC (1-16:0, 2-16:1) acyltransferase, mitochondrial membrane | monolysocardiolipin (1-16:0, 2-18:1, 4-16:1) + phosphatidylcholine (1-16:0, 2-16:1) <=> cardiolipin (1-16:0, 2-18:1, 3-16:1, 4-16:1) + 1-acylglycerophosphocholine (16:0) | mitochondrial membrane | 2.3.1.23 | A0A1D8PIG7 | 22345606
MLCL (1-16:0, 2-18:1, 4-16:1):PC (1-16:1, 2-16:1) acyltransferase, mitochondrial membrane | monolysocardiolipin (1-16:0, 2-18:1, 4-16:1) + phosphatidylcholine (1-16:1, 2-16:1) <=> cardiolipin (1-16:0, 2-18:1, 3-16:1, 4-16:1) + 1-acylglycerophosphocholine (16:1) | mitochondrial membrane | 2.3.1.23 | A0A1D8PIG7 | 22345606
MLCL (1-16:0, 2-18:1, 4-16:1):PC (1-18:1, 2-16:1) acyltransferase, mitochondrial membrane | monolysocardiolipin (1-16:0, 2-18:1, 4-16:1) + phosphatidylcholine (1-18:1, 2-16:1) <=> cardiolipin (1-16:0, 2-18:1, 3-16:1, 4-16:1) + 1-acylglycerophosphocholine (18:1) | mitochondrial membrane | 2.3.1.23 | A0A1D8PIG7 | 22345606
MLCL (1-18:0, 2-16:1, 4-18:1):PC (1-18:1, 2-18:1) acyltransferase, mitochondrial membrane | monolysocardiolipin (1-18:0, 2-16:1, 4-18:1) + phosphatidylcholine (1-18:1, 2-18:1) <=> 1-acylglycerophosphocholine (18:1) + cardiolipin (1-18:0, 2-16:1, 3-18:1, 4-18:1) | mitochondrial membrane | 2.3.1.23 | A0A1D8PIG7 | 22345606
MLCL (1-18:1, 2-16:1, 4-18:1):PC (1-18:1, 2-18:1) acyltransferase, mitochondrial membrane | monolysocardiolipin (1-18:1, 2-16:1, 4-18:1) + phosphatidylcholine (1-18:1, 2-18:1) <=> 1-acylglycerophosphocholine (18:1) + cardiolipin (1-18:1, 2-16:1, 3-18:1, 4-18:1) | mitochondrial membrane | 2.3.1.23 | A0A1D8PIG7 | 22345606
MLCL (1-16:0, 2-18:1, 4-16:1):PC (1-18:1, 2-18:1) acyltransferase, mitochondrial membrane | monolysocardiolipin (1-16:0, 2-18:1, 4-16:1) + phosphatidylcholine (1-18:1, 2-18:1) <=> cardiolipin (1-16:0, 2-18:1, 3-18:1, 4-16:1) + 1-acylglycerophosphocholine (18:1) | mitochondrial membrane | 2.3.1.23 | A0A1D8PIG7 | 22345606
CL (1-16:0, 2-18:1, 3-18:1, 4-16:1) phospholipase (1-position), mitochondrial membrane | H2O + cardiolipin (1-16:0, 2-18:1, 3-18:1, 4-16:1) => H+ + palmitate + monolysocardiolipin (2-18:1, 3-18:1, 4-16:1) | mitochondrial membrane | 3.5.1.- | A0A1D8PRJ0 or A0A1D8PPD3 | 22345606
MLCL (1-16:0, 2-18:1, 4-16:1):PC (1-16:0, 2-18:1) acyltransferase, mitochondrial membrane | monolysocardiolipin (1-16:0, 2-18:1, 4-16:1) + phosphatidylcholine (1-16:0, 2-18:1) <=> cardiolipin (1-16:0, 2-18:1, 3-18:1, 4-16:1) + 1-acylglycerophosphocholine (16:0) | mitochondrial membrane | 2.3.1.23 | A0A1D8PIG7 | 22345606

Subsystem: Glycerophospholipid metabolism